A KEGG organism pathway
Organism: Erwinia sp. LJJL01 (Prokaryotes > Bacteria > Enterobacteria > Erwinia)
Projected from a reference pathway through KEGG orthologs, so not all of it need apply to this organism.
Only part of this genome's gene assignments is listed here.

## Reaction sequence 1 (genes listed for only part of it)
Step 1: Phosphoenolpyruvate => Oxaloacetate. Orthophosphate + Oxaloacetate <=> H2O + Phosphoenolpyruvate + CO2 (R00345, EC 4.1.1.31). Catalysed by phosphoenolpyruvate carboxylase: ppc (ACLI4M_10360).
Step 2: Oxaloacetate <=> L-Aspartate. Reaction R00355.
Step 3: L-Aspartate <=> Oxaloacetate. Reaction R00355.
Step 4: Oxaloacetate => Phosphoenolpyruvate. ATP + Oxaloacetate <=> ADP + Phosphoenolpyruvate + CO2 (R00341, EC 4.1.1.49). Catalysed by phosphoenolpyruvate carboxykinase (ATP): pckA (ACLI4M_08115).

## Further reactions
3-Phospho-D-glycerate => 3-Phospho-D-glyceroyl phosphate. ATP + 3-Phospho-D-glycerate <=> ADP + 3-Phospho-D-glyceroyl phosphate (R01512, EC 2.7.2.3). Catalysed by phosphoglycerate kinase: pgk (ACLI4M_05385).
3-Phospho-D-glyceroyl phosphate => D-Glyceraldehyde 3-phosphate. D-Glyceraldehyde 3-phosphate + Orthophosphate + NAD+ <=> 3-Phospho-D-glyceroyl phosphate + NADH + H+ (R01061, EC 1.2.1.12). Catalysed by glyceraldehyde 3-phosphate dehydrogenase (phosphorylating): gapA (ACLI4M_19810), gap (ACLI4M_20945).
D-Glyceraldehyde 3-phosphate <=> Glycerone phosphate (R01015, EC 5.3.1.1). Catalysed by triosephosphate isomerase (TIM): tpiA (ACLI4M_10255).
D-Glyceraldehyde 3-phosphate + Glycerone phosphate => D-Fructose 1,6-bisphosphate. D-Fructose 1,6-bisphosphate <=> Glycerone phosphate + D-Glyceraldehyde 3-phosphate (R01068, EC 4.1.2.13). Catalysed by fructose-bisphosphate aldolase, class I: fbaB (ACLI4M_01615).
D-Fructose 1,6-bisphosphate => D-Fructose 6-phosphate. D-Fructose 1,6-bisphosphate + H2O <=> D-Fructose 6-phosphate + Orthophosphate (R00762, EC 3.1.3.11). Catalysed by fructose-1,6-bisphosphatase II: glpX (ACLI4M_10280).
D-Erythrose 4-phosphate + Glycerone phosphate => Sedoheptulose 1,7-bisphosphate. Sedoheptulose 1,7-bisphosphate <=> Glycerone phosphate + D-Erythrose 4-phosphate (R01829, EC 4.1.2.13). Catalysed by fructose-bisphosphate aldolase, class I: fbaB.
D-Ribose 5-phosphate <=> D-Ribulose 5-phosphate (R01056, EC 5.3.1.6). Catalysed by ribose 5-phosphate isomerase A: rpiA (ACLI4M_05355).

The pathway described above: Carbon fixation in photosynthetic organisms - Erwinia sp. LJJL01
KEGG pathway erwl00710
Class: Metabolism > Energy metabolism
